One subsystem of NP_bin_38_pep (JianfengLiu1/Biohydrogen_GEMs_iMeta), a genome-scale metabolic model of an organism or community that the file does not name: 3 reactions.
The model file names no subsystems; reactions are grouped by the subsystem or pathway that their identifiers have in BiGG, VMH, KEGG or MetaCyc, so a group may be only a fragment of its pathway.

Boundary reactions, extracellular space, both ways: Beta alanylL alanine; 5-Methylcytosine.
Boundary reactions, periplasm, both ways: Flavin adenine dinucleotide oxidized.

Subsystem: Transport, Outer Membrane